Protein export - Listeria monocytogenes SLCC5850 (serotype 1/2a)
KEGG pathway lmoc03060
Organism: Listeria monocytogenes SLCC5850 (serotype 1/2a) (Prokaryotes > Bacteria > Bacilli > Listeria)
Projected from a reference pathway through KEGG orthologs, so not all of it need apply to this organism.
Class: Genetic Information Processing > Folding, sorting and degradation

[Genes]
* secY (LMOSLCC5850_2623): preprotein translocase, SecY subunit [K03076]
* secE (LMOSLCC5850_0239): preprotein translocase, SecE subunit [K03073]
* secG (LMOSLCC5850_2453): preprotein translocase, SecG subunit [K03075]
* secDF (LMOSLCC5850_1590): protein-export membrane protein SecDF [K12257]
* yajC (LMOSLCC5850_1592): preprotein translocase subunit [K03210]
* oxaA1 (LMOSLCC5850_2863): membrane protein OxaA 1 precursor [K03217]
* oxaA2 (LMOSLCC5850_1439): inner membrane protein oxaA2 precursor [K03217]
* secA (LMOSLCC5850_2514): preprotein translocase, SecA subunit [K03070; EC 7.4.2.8]
* secA2 (LMOSLCC5850_0576): preprotein translocase, SecA subunit [K03070; EC 7.4.2.8]
* ffh (LMOSLCC5850_1863): signal recognition particle protein [K03106; EC 3.6.5.4]
* ftsY (LMOSLCC5850_1865): cell division ABC transporter, substrate-binding protein [K03110]
* tatA (LMOSLCC5850_0364): Sec-independent protein translocase [K03116]
* tatC (LMOSLCC5850_0363): Sec-independent protein translocase [K03118]
* sipX (LMOSLCC5850_1327): signal peptidase I [K03100; EC 3.4.21.89]
* sipY (LMOSLCC5850_1328): signal peptidase I [K03100; EC 3.4.21.89]
* sipZ (LMOSLCC5850_1329): signal peptidase I [K03100; EC 3.4.21.89]
* lspA (LMOSLCC5850_1906): lipoprotein signal peptidase [K03101; EC 3.4.23.36]
